bin37.fa_assembly.RAST.mdl (vicru93/Community-scale-metabolic-modelling-in-AD): Glutathione metabolism
Organism: an organism or community that the file does not name
3 reactions and 7 genes.
The model file names no subsystems; reactions are grouped by the subsystem or pathway that their identifiers have in BiGG, VMH, KEGG or MetaCyc, so a group may be only a fragment of its pathway.

- H2O + Cys-Gly <-> Glycine + L-Cysteine in the cytosol. L-cysteinylglycine dipeptidase (EC 3.4.13.-, 3.4.11.23, 3.4.13.18, 3.4.11.2, 3.4.11.1), encoded by (bin37.fa_assembly.RAST.CDS.1256_mRNA and bin37.fa_assembly.RAST.CDS.1256) or (bin37.fa_assembly.RAST.CDS.1114 and bin37.fa_assembly.RAST.CDS.1885 and bin37.fa_assembly.RAST.CDS.1885_mRNA and bin37.fa_assembly.RAST.CDS.1114_mRNA). Rhea 28786, 28784; KEGG R00899; MetaNetX MNXR95828.
- L-Glutamate + Cys-Gly -> H2O + GSH in the cytosol. glutathione gamma-glutamylaminopeptidase (EC 3.4.19.13, 2.3.2.2), no gene assigned. Rhea 28810; KEGG R00494; MetaNetX MNXR100136.
- H2O2 + 2 GSH -> 2 H2O + Oxidized glutathione in the cytosol. Glutathione:hydrogen-peroxide oxidoreductase (EC 1.11.1.9), encoded by bin37.fa_assembly.RAST.CDS.277. Rhea 16834, 16836; KEGG R00274; MetaNetX MNXR100446.

Genes: bin37.fa_assembly.RAST.CDS.1256_mRNA, bin37.fa_assembly.RAST.CDS.1256, bin37.fa_assembly.RAST.CDS.1114, bin37.fa_assembly.RAST.CDS.1885, bin37.fa_assembly.RAST.CDS.1885_mRNA, bin37.fa_assembly.RAST.CDS.1114_mRNA, bin37.fa_assembly.RAST.CDS.277